iSG676_cb (TrinhLab/ctherm-gem): Exchange and demand reactions
Organism: an organism or community that the file does not name
64 reactions.

Boundary reactions, extracellular, enters the system: Cellobiose.

Boundary reactions, extracellular, closed by default: Urea; (R)-Pantothenate; Hydrogen sulfide; Cellulose (n=6 repeating units); Cellulose (n=5 repeating units); Cellulose (n=4 repeating units); Cellulose (n=3 repeating units); Succinate; L-Malate; meso-2,3-Butanediol; (R,R)-Butane-2,3-diol; Isobutyl alcohol; Fumarate; Xylitol; L-Alanine; L-Asparagine; L-Aspartate; L-Cysteine; L-Glutamate; L-Glutamine; L-Histidine; L-Leucine; L-Lysine; L-Methionine; L-Proline; L-Serine; L-Threonine; L-Tyrosine; 5-Oxoproline; L-Arginine; L-Isoleucine; L-Tryptophan; 1-Propanol; 2-methyl-1-butanol; 3-Methylbutanol; Glucose Eq; 6-Deoxy-L-galactose; D-Glucose; D-Fructose; Citrate; D-Glucose 1-phosphate.

Boundary reactions, extracellular, both ways: Calcium; K+; Sulfate; Phosphate; Fe3+; H+; Water; Ammonia; Mg2+; Sodium.

Boundary reactions, extracellular, leaves the system: Ethanol; Acetate; Formate; L-Lactate; Hydrogen; Pyruvate; CO2; L-Phenylalanine; L-Valine; Glycine; D-Sorbitol.

Boundary reactions, cytosol, leaves the system: 5,6,7,8-Tetrahydrofolate.